Cyanoamino acid metabolism in an organism or community that the file does not name
Subsystem of Model Exported from COBRA Toolbox (emilpaulitz/PCM), a genome-scale metabolic model of an organism or community that the file does not name. It holds 3 reactions and 10 genes.

reaction | equation | compartment | EC | gene rule | PMID
R03524: L-cysteine hydrogen-sulfide-lyase (adding HCN) | Cysteine + Hydrogen cyanide ⇌ H+, proton + Hydrosulfide + 3-Cyano-L-alanine | chloroplast | 4.4.1.9 | Potri.002G160800 or Potri.014G086300 | -
R01267: L-asparagine hydro-lyase (3-cyanoalanine-forming) | H2O, water + 3-Cyano-L-alanine → L-Asparagine | chloroplast | 3.5.5.4, 4.2.1.65 | Potri.004G199600 or Potri.006G207700 or Potri.009G161001 or Potri.016G074200 | -
R00485: L-asparagine amidohydrolase | H2O, water + L-Asparagine → Ammonia + Aspartate | chloroplast | 3.5.1.1, 3.5.1.38, 3.5.5.4 | Potri.004G199600 or Potri.006G207700 or Potri.009G161001 or Potri.016G074200 or Potri.002G122900 or Potri.014G080600 or Potri.012G063400 or Potri.014G022900 | -